JX_bin_40_pep (JianfengLiu1/Biohydrogen_GEMs_iMeta): Fatty acid synthesis
Organism: an organism or community that the file does not name
3 reactions and 3 genes.
The model file names no subsystems; reactions are grouped by the subsystem or pathway that their identifiers have in BiGG, VMH, KEGG or MetaCyc, so a group may be only a fragment of its pathway.

1. B-ketoacyl synthetase (octadecanoate) (KAS13), EC 2.3.1.41
   Acetyl-CoA + 23 H+ + 8 Malonyl CoA + 16 NADPH -> 8 CO2 + 9 CoA + 7 H2O + 16 NADP+ + Octadecanoate (n-C18:0)  (cytosol)
   Genes: (JX_bin_40_GM000076 and JX_bin_40_GM000928) or (JX_bin_40_GM000076 and JX_bin_40_GM000077 and JX_bin_40_GM000928)

2. B-ketoacyl synthetase (n-C18:1) (KAS17)
   Acetyl-CoA + 22 H+ + 8 Malonyl CoA + 15 NADPH -> 8 CO2 + 9 CoA + 7 H2O + 15 NADP+ + Octadecenoate (n-C18:1)  (cytosol)
   Genes: (JX_bin_40_GM000076 and JX_bin_40_GM000928) or (JX_bin_40_GM000076 and JX_bin_40_GM000077 and JX_bin_40_GM000928)

3. B-ketoacyl synthetase (n-C16:1) (KAS7)
   Acetyl-CoA + 19 H+ + 7 Malonyl CoA + 13 NADPH -> 7 CO2 + 8 CoA + 6 H2O + Hexadecenoate (n-C16:1) + 13 NADP+  (cytosol)
   Genes: (JX_bin_40_GM000076 and JX_bin_40_GM000928) or (JX_bin_40_GM000076 and JX_bin_40_GM000077 and JX_bin_40_GM000928)

Genes: JX_bin_40_GM000076, JX_bin_40_GM000928, JX_bin_40_GM000077